One subsystem of HOT1A3_6OrMore_gapfill_model_SEED_model (wosnat/HOT1A3-model), a genome-scale metabolic model of an organism or community that the file does not name: 10 reactions and 2 genes.
The model file names no subsystems; reactions are grouped by the subsystem or pathway that their identifiers have in BiGG, VMH, KEGG or MetaCyc, so a group may be only a fragment of its pathway.

reaction | equation | compartment | EC | gene rule | PMID
2,3-Dihydroxy-3-methylbutanoate:NADP+ oxidoreductase (isomerizing) | H+ + ALCTT + NADPH -> 2,3-Dihydroxy-isovalerate + NADP | cytosol_0 | 1.1.1.86 | unknown gene | -
2,3-Dihydroxy-3-methylbutanoate hydro-lyase | 2,3-Dihydroxy-isovalerate -> 3-Methyl-2-oxobutanoate + H2O | cytosol_0 | 4.2.1.9 | unknown gene | -
5 10 Methylenetetrahydrofolate 3 methyl 2 oxobutanoate hydroxymethyltransferase | 5-10-Methylenetetrahydrofolate + H2O + 3-Methyl-2-oxobutanoate -> Tetrahydrofolate + 2-Dehydropantoate | cytosol_0 | 2.1.2.11 | unknown gene | -
Pantoate NADP plus 2 oxidoreductase | NADPH + 2-Dehydropantoate + H+ -> Pantoate + NADP | cytosol_0 | 1.1.1.169 | unknown gene | -
Pantothenate amidohydrolase | Pantoate + beta-Alanine -> PAN + H2O | cytosol_0 | 3.5.1.22 | unknown gene | -
ATP:pantothenate 4'-phosphotransferase | PAN + ATP -> H+ + ADP + 4-phosphopantothenate | cytosol_0 | 2.7.1.33 | unknown gene | -
N-[(R)-4'-Phosphopantothenoyl]-L-cysteine carboxy-lyase | H+ + (R)-4'-Phosphopantothenoyl-L-cysteine -> Phosphopantetheine + CO2 | cytosol_0 | 4.1.1.36 | unknown gene | -
ATP:pantetheine-4'-phosphate adenylyltransferase | ATP + Phosphopantetheine -> PPi + Dephospho-CoA | cytosol_0 | 2.7.7.3 | ACZ81_RS00285 | -
ATP:dephospho-CoA 3'-phosphotransferase | ATP + Dephospho-CoA -> ADP + CoA + H+ | cytosol_0 | 2.7.1.24 | ACZ81_RS14700 | -
[Acyl-carrier-protein] 4'-pantetheine-phosphohydrolase | 2 H+ + Phosphopantetheine + apo-ACP -> H2O + ACP | cytosol_0 | 3.1.4.14 | unknown gene | -

Genes: ACZ81_RS14700, ACZ81_RS00285

Subsystem: Pantothenate and CoA biosynthesis